One subsystem of bin21.fa_assembly.RAST.mdl (vicru93/Community-scale-metabolic-modelling-in-AD), a genome-scale metabolic model of an organism or community that the file does not name: 19 reactions and 43 genes.
The model file names no subsystems; reactions are grouped by the subsystem or pathway that their identifiers have in BiGG, VMH, KEGG or MetaCyc, so a group may be only a fragment of its pathway.

1. ATP:L-aspartate 4-phosphotransferase, EC 2.7.2.4
   ATP + L-Aspartate <=> ADP + 4-Phospho-L-aspartate  (cytosol)
   Genes: bin21.fa_assembly.RAST.CDS.633_mRNA and bin21.fa_assembly.RAST.CDS.633

2. L-Aspartate-4-semialdehyde:NADP+ oxidoreductase (phosphorylating), EC 1.2.1.11
   NADPH + H+ + 4-Phospho-L-aspartate => NADP + Phosphate + L-Aspartate4-semialdehyde  (cytosol)

3. L-Homoserine:NAD+ oxidoreductase, EC 1.1.1.3
   NAD + L-Homoserine <=> NADH + H+ + L-Aspartate4-semialdehyde  (cytosol)
   Genes: bin21.fa_assembly.RAST.CDS.747_mRNA and bin21.fa_assembly.RAST.CDS.747

4. L-Homoserine:NADP+ oxidoreductase, EC 1.1.1.3
   NADP + L-Homoserine <=> NADPH + H+ + L-Aspartate4-semialdehyde  (cytosol)
   Genes: bin21.fa_assembly.RAST.CDS.747_mRNA and bin21.fa_assembly.RAST.CDS.747

5. ATP:(R)-glycerate 3-phosphotransferase, EC 2.7.1.31
   ATP + Glycerate => ADP + H+ + 3-Phosphoglycerate  (cytosol)
   Genes: bin21.fa_assembly.RAST.CDS.1217 and bin21.fa_assembly.RAST.CDS.1217_mRNA

6. 3-Phospho-D-glycerate:NAD+ 2-oxidoreductase, EC 1.1.1.95
   NAD + 3-Phosphoglycerate <=> NADH + H+ + 3-Phosphonooxypyruvate  (cytosol)
   Genes: bin21.fa_assembly.RAST.CDS.66_mRNA and bin21.fa_assembly.RAST.CDS.648 and bin21.fa_assembly.RAST.CDS.312_mRNA and bin21.fa_assembly.RAST.CDS.648_mRNA and bin21.fa_assembly.RAST.CDS.66 and bin21.fa_assembly.RAST.CDS.312

7. 3-Phosphoserine:2-oxoglutarate aminotransferase, EC 2.6.1.52
   2-Oxoglutarate + phosphoserine <=> L-Glutamate + 3-Phosphonooxypyruvate  (cytosol)
   Genes: bin21.fa_assembly.RAST.CDS.422 and bin21.fa_assembly.RAST.CDS.422_mRNA

8. 5,10-Methylenetetrahydrofolate:glycine hydroxymethyltransferase, EC 2.1.2.1
   H2O + Glycine + 5-10-Methylenetetrahydrofolate <=> L-Serine + Tetrahydrofolate  (cytosol)
   Genes: bin21.fa_assembly.RAST.CDS.339_mRNA and bin21.fa_assembly.RAST.CDS.339

9. L-serine ammonia-lyase, EC 4.3.1.17, 4.3.1.19
   L-Serine => NH3 + Pyruvate  (cytosol)
   Genes: bin21.fa_assembly.RAST.CDS.383 or (bin21.fa_assembly.RAST.CDS.757 and bin21.fa_assembly.RAST.CDS.757_mRNA)

10. L-serine hydro-lyase [adding 1-C-(indol-3-yl)glycerol 3-phosphate; L-tryptophan and glyceraldehyde-3-phosphate-forming], EC 4.2.1.20
   L-Serine + Indoleglycerol phosphate => H2O + L-Tryptophan + Glyceraldehyde3-phosphate  (cytosol)
   Genes: bin21.fa_assembly.RAST.CDS.371_mRNA and bin21.fa_assembly.RAST.CDS.371 and bin21.fa_assembly.RAST.CDS.370_mRNA and bin21.fa_assembly.RAST.CDS.370

11. L-serine hydro-lyase (adding homocysteine; L-cystathionine-forming), EC 4.2.1.22
   L-Serine + Homocysteine <=> H2O + (2R)-2-azaniumyl-4-{[(2R)-2-azaniumyl-2-carboxylatoethyl]sulfanyl}butanoate  (cytosol)
   Genes: bin21.fa_assembly.RAST.CDS.758 and bin21.fa_assembly.RAST.CDS.2100 and bin21.fa_assembly.RAST.CDS.2100_mRNA and bin21.fa_assembly.RAST.CDS.758_mRNA

12. O-phospho-L-serine phosphohydrolase, EC 3.1.3.3
   H2O + phosphoserine => Phosphate + L-Serine  (cytosol)
   Genes: bin21.fa_assembly.RAST.CDS.447 and bin21.fa_assembly.RAST.CDS.16_mRNA and bin21.fa_assembly.RAST.CDS.447_mRNA and bin21.fa_assembly.RAST.CDS.16

13. glycine:lipoylprotein oxidoreductase (decarboxylating and acceptor-aminomethylating), EC 1.4.4.2
   Glycine + H+ + Lipoylprotein => CO2 + S-Aminomethyldihydrolipoylprotein  (cytosol)
   Genes: (bin21.fa_assembly.RAST.CDS.1683_mRNA and bin21.fa_assembly.RAST.CDS.1683 and bin21.fa_assembly.RAST.CDS.2084_mRNA and bin21.fa_assembly.RAST.CDS.2084) or (bin21.fa_assembly.RAST.CDS.858 and bin21.fa_assembly.RAST.CDS.858_mRNA)

14. L-cystathionine cysteine-lyase (deaminating; 2-oxobutanoate-forming), EC 4.4.1.1
   H2O + Cystathionine => NH3 + L-Cysteine + 2-Oxobutyrate  (cytosol)
   Genes: bin21.fa_assembly.RAST.CDS.385 and bin21.fa_assembly.RAST.CDS.385_mRNA

15. choline dehydrogenase, EC 1.1.1.1
   NAD + Choline <=> NADH + H+ + Betaine aldehyde  (cytosol)
   Genes: bin21.fa_assembly.RAST.CDS.2145 and bin21.fa_assembly.RAST.CDS.2145_mRNA

16. ATP:L-homoserine O-phosphotransferase, EC 2.7.1.39
   ATP + L-Homoserine => ADP + H+ + O-Phospho-L-homoserine  (cytosol)

17. O-phospho-L-homoserine phosphate-lyase (adding water;L-threonine-forming), EC 4.2.99.2, 4.2.3.1
   H2O + O-Phospho-L-homoserine => Phosphate + L-Threonine  (cytosol)
   Genes: bin21.fa_assembly.RAST.CDS.748_mRNA and bin21.fa_assembly.RAST.CDS.748

18. L-threonine ammonia-lyase (2-oxobutanoate-forming), EC 4.3.1.19
   L-Threonine => NH3 + 2-Oxobutyrate  (cytosol)
   Genes: bin21.fa_assembly.RAST.CDS.383 or (bin21.fa_assembly.RAST.CDS.757 and bin21.fa_assembly.RAST.CDS.757_mRNA)

19. Succinyl-CoA:glycine C-succinyl-transferase(decarboxylating), EC 2.3.1.37
   Glycine + H+ + Succinyl-CoA => CoA + CO2 + 5-Aminolevulinate  (cytosol)

Subsystem: Glycine, serine and threonine metabolism